# Arabinogalactan biosynthesis - Mycobacterium - Pseudarthrobacter sp. L1SW
KEGG pathway psls00572
Organism: Pseudarthrobacter sp. L1SW (Prokaryotes > Bacteria > Actinomycetota > Pseudarthrobacter)
Derived from the reference map by orthology, which does not show that the pathway is active here.
Only part of this genome's gene assignments is listed here.
Class: Metabolism > Glycan biosynthesis and metabolism

Galactofuranan biosynthesis, decaprenyl phosphate + UDP-GlcNAc (+ dTDP-Rha/UDP-Galf) => GL-5 (module M00888, partly present)
1. Decaprenol phosphate + UDP-N-acetyl-D-glucosamine => GlcNAc-pyrophosphoryldecaprenol. UDP-N-acetyl-D-glucosamine + Decaprenol phosphate <=> UMP + GlcNAc-pyrophosphoryldecaprenol (R12075, EC 2.7.8.35). Catalysed by UDP-GlcNAc:undecaprenyl-phosphate/decaprenyl-phosphate GlcNAc-1-phosphate transferase: KTR40_11710.
2. GlcNAc-pyrophosphoryldecaprenol + dTDP-L-rhamnose => Rhamnosyl-N-acetyl-glucosaminyl-decaprenyl diphosphate. Reaction R12077.
3. Rhamnosyl-N-acetyl-glucosaminyl-decaprenyl diphosphate + UDP-alpha-D-galactofuranose => Glycolipid 3. UDP-alpha-D-galactofuranose + Rhamnosyl-N-acetyl-glucosaminyl-decaprenyl diphosphate <=> UDP + Glycolipid 3 (R12078, EC 2.4.1.287). Catalysed by rhamnopyranosyl-N-acetylglucosaminyl-diphospho-decaprenol beta-1,3/1,4-galactofuranosyltransferase: KTR40_11715.
4. Glycolipid 3 => Glycolipid 4. UDP-alpha-D-galactofuranose + Glycolipid 3 <=> UDP + Glycolipid 4 (R12079, EC 2.4.1.287). Catalysed by rhamnopyranosyl-N-acetylglucosaminyl-diphospho-decaprenol beta-1,3/1,4-galactofuranosyltransferase: KTR40_11715.
5. Glycolipid 4 => Glycolipid 5. UDP-alpha-D-galactofuranose + Glycolipid 4 <=> UDP + Glycolipid 5 (R12080, EC 2.4.1.288). Catalysed by galactofuranosylgalactofuranosylrhamnosyl-N-acetylglucosaminyl-diphospho-decaprenol beta-1,5/1,6-galactofuranosyltransferase: KTR40_12105.
